Cardiolipin Biosynthesis CL(20:3(11Z,14Z,17Z)/20:3(11Z,14Z,17Z)/18:0/18:1(9Z)) (SMP0333022)

Organism: Mus musculus
Category: Metabolite Pathway / Metabolic

Reactions among these elements
1. Dihydroxyacetone phosphate + NADH => Glycerol 3-phosphate + NAD; catalysed by Glycerol-3-phosphate dehydrogenase [NAD(+)], cytoplasmic (Gpd1)

Proteins
Glycerol-3-phosphate dehydrogenase [NAD(+)], cytoplasmic (Gpd1, P13707); Glycerol-3-phosphate dehydrogenase [NAD(+)], cytoplasmic (Gpd1, Q5DTS5); 1-Acyl-sn-glycerol-3-phosphate acyltransferase epsilon (Agpat5, Q9D1E8); 1-acyl-sn-glycerol-3-phosphate acyltransferase epsilon (Agpat5, Q8CGN6); Phosphatidate cytidylyltransferase 2 (Cds2, Q99L43); Phosphatidate cytidylyltransferase 2 (Cds2, Q6NSU1); CDP-diacylglycerol--glycerol-3-phosphate 3-phosphatidyltransferase, mitochondrial (Pgs1, Q8BHF7); CDP-diacylglycerol--glycerol-3-phosphate 3-phosphatidyltransferase, mitochondrial (Pgs1, Q8R4R7); Phosphatidylglycerophosphatase and protein-tyrosine phosphatase 1 (Ptpmt1, Q66GT5); Phosphatidylglycerophosphatase and protein-tyrosine phosphatase 1 (Ptpmt1, Q9D622); Glycerol-3-phosphate acyltransferase; Cardiolipin synthase

Genes in the diagram
Gpam, Crls1

Metabolites
CDP-DG(18:0/18:1(9Z)); Coenzyme A; Cytidine monophosphate; Cytidine triphosphate; Dihydroxyacetone phosphate; Eicosatrienoyl-CoA; Glycerol 3-phosphate; Hydrogen Ion; NAD; NADH; PG(16:0/16:0); Phosphate; Pyrophosphate; Water

Summary
Cardiolipin (CL) is an important component of the inner mitochondrial membrane where it constitutes about 20% of the total lipid composition. It is essential for the optimal function of numerous enzymes that are involved in mitochondrial energy metabolism (Wikipedia). Cardiolipin biosynthesis occurs mainly in the mitochondria, but there also exists an alternative synthesis route for CDP-diacylglycerol that takes place in the endoplasmic reticulum. This second route may supplement this pathway. All membrane-localized enzymes are coloured dark green in the image. First, dihydroxyacetone phosphate (or glycerone phosphate) from glycolysis is used by the cytosolic enzyme glycerol-3-phosphate dehydrogenase [NAD(+)] to synthesize sn-glycerol 3-phosphate. Second, the mitochondrial outer membrane enzyme glycerol-3-phosphate acyltransferase esterifies an acyl-group to the sn-1 position of sn-glycerol 3-phosphate to form 1-acyl-sn-glycerol 3-phosphate (lysophosphatidic acid or LPA). Third, the enzyme 1-acyl-sn-glycerol-3-phosphate acyltransferase converts LPA into phosphatidic acid (PA or 1,2-diacyl-sn-glycerol 3-phosphate) by esterifying an acyl-group to the sn-2 position of the glycerol backbone. PA is then transferred to the inner mitochondrial membrane to continue cardiolipin synthesis. Fourth, magnesium-dependent phosphatidate cytidylyltransferase catalyzes the conversion of PA into CDP-diacylglycerol. Fifth, CDP-diacylglycerol--glycerol-3-phosphate 3-phosphatidyltransferase synthesizes phosphatidylglycerophosphate (PGP). Sixth, phosphatidylglycerophosphatase and protein-tyrosine phosphatase dephosphorylates PGP to form phosphatidylglycerol (PG). Last, cardiolipin synthase catalyzes the synthesis of cardiolipin by transferring a phosphatidyl group from a second CDP-diacylglycerol to PG. It requires a divalent metal cation cofactor.

References
PMID 3027100, PMID 3755721, PMID 3015943, PMID 1721057, PMID 16682971, PMID 16141072